phospholipid biosynthesis CDP-DG(12:0/16:0) (PW001771)

Organism: Escherichia coli K-12 MG1655
Source: ECMDB

Proteins:
1-acyl-sn-glycerol-3-phosphate acyltransferase (plsC, b3018, P26647); Acyl carrier protein (acpP, b1094, P0A6A8); CDP-diacylglycerol--serine O-phosphatidyltransferase (pssA, b2585, P23830); Glycerol-3-phosphate acyltransferase (plsB, b4041, P0A7A7); Glycerol-3-phosphate dehydrogenase [NAD(P)+] (gpsA, b3608, P0A6S7); Phosphatidate cytidylyltransferase (cdsA, b0175, P0ABG1); Phosphatidylserine decarboxylase proenzyme (psd, b4160, P0A8K1)

Metabolites:
CDP-DG(12:0/16:0); Carbon dioxide; Coenzyme A; Cytidine monophosphate; Cytidine triphosphate; DG(12:0/16:0/0:0); DG(19:1(9Z)/18:1(9Z)/0:0); Dihydroxyacetone phosphate; Glycerol 3-phosphate; Hydrogen ion; L-Serine; LPA(18:1(9Z)/0:0); NADP; NADPH; Octadecenoyl-CoA (N-C18:1CoA); PE(12:0(3-OH)/16:0); PS(12:0(3-OH)/16:0); Pyrophosphate; Stearoyl-CoA

Reactions of these enzymes among the pathway's metabolites:
1. Dihydroxyacetone phosphate + Hydrogen Ion + NADPH => NADP + Glycerol 3-phosphate; enzyme: Glycerol-3-phosphate dehydrogenase [NAD(P)+] (gpsA)
2. DG(12:0/16:0/0:0) + Hydrogen Ion + Cytidine triphosphate => CDP-DG(12:0/16:0) + Pyrophosphate; enzyme: Phosphatidate cytidylyltransferase (cdsA)
3. CDP-DG(12:0/16:0) + L-Serine => PS(12:0(3-OH)/16:0) + Cytidine monophosphate + Hydrogen Ion; enzyme: CDP-diacylglycerol--serine O-phosphatidyltransferase (pssA)
4. PS(12:0(3-OH)/16:0) + Hydrogen Ion => PE(12:0(3-OH)/16:0) + Carbon dioxide; enzyme: Phosphatidylserine decarboxylase proenzyme (psd)